# Methane metabolism - Listeria ivanovii WSLC3009
KEGG pathway liw00680
Organism: Listeria ivanovii WSLC3009 (Prokaryotes > Bacteria > Bacilli > Listeria)
The steps and any description are KEGG's general ones. This genome's genes are matched to them by orthology.
Only part of this genome's gene assignments is listed here.
Class: Metabolism > Energy metabolism

Methane is metabolized principally by methanotrophs and methanogens in the global carbon cycle. Methanotrophs consume methane as the only source of carbon, while methanogens produce methane as a metabolic byproduct. Methylotrophs, which are microorganisms that can obtain energy for growth by oxidizing one-carbon compounds, such as methanol and methane, are situated between methanotrophs and methanogens. Methanogens can obtain energy for growth by converting a limited number of substrates to methane under anaerobic conditions. Three types of methanogenic pathways are known: CO2 to methane, methanol to methane, and acetate to methane. Methanogens use 2-mercaptoethanesulfonate (CoM; coenzyme M) as the terminal methyl carrier in methanogenesis and have four enzymes for CoM biosynthesis. Coenzyme B-Coenzyme M heterodisulfide reductase (Hdr), requiring for the final reaction steps of methanogenic pathway, is divided into two types: cytoplasmic HdrABC in most methanogens and membrane-bound HdrED in Methanosarcina species. In methanotrophs and methyltrophs methane is oxidized to form formaldehyde, which is at the diverging point for further oxidation to CO2 for energy source and assimilation for biosynthesis. There are three pathways that convert formaldehyde to C2 or C3 compounds: serine pathway, ribulose monophosphate pathway, and xylulose monophosphate pathway. The first two pathways are found in prokaryotes and the third is found in yeast. As a special case of methylotrophs, various amines can be used as carbon sources in trimethylamine metabolism.

## Serine biosynthesis, glycerate-3P => serine (module M00020, partly present)
Step 1: 3-Phospho-D-glycerate => 3-Phosphonooxypyruvate. 3-Phospho-D-glycerate + NAD+ <=> 3-Phosphonooxypyruvate + NADH + H+ (R01513, EC 1.1.1.95). Catalysed by D-3-phosphoglycerate dehydrogenase / 2-oxoglutarate reductase: AX25_00130.
Step 2: 3-Phosphonooxypyruvate => O-Phospho-L-serine. O-Phospho-L-serine + 2-Oxoglutarate <=> 3-Phosphonooxypyruvate + L-Glutamate (R04173, EC 2.6.1.52). Catalysed by phosphoserine aminotransferase: AX25_00135.
Step 3: O-Phospho-L-serine => L-Serine. Reaction R00582.

## Formaldehyde assimilation, ribulose monophosphate pathway (module M00345, partly present)
Step 1: D-Ribulose 5-phosphate + Formaldehyde => D-arabino-Hex-3-ulose 6-phosphate. Reaction R05338.
Step 2: D-arabino-Hex-3-ulose 6-phosphate => D-Fructose 6-phosphate. Reaction R05339.
Step 3: D-Fructose 6-phosphate => D-Fructose 1,6-bisphosphate. ATP + D-Fructose 6-phosphate <=> ADP + D-Fructose 1,6-bisphosphate (R00756, EC 2.7.1.11). Catalysed by 6-phosphofructokinase 1: AX25_08145.
Step 4: D-Fructose 1,6-bisphosphate <=> D-Glyceraldehyde 3-phosphate. D-Fructose 1,6-bisphosphate <=> Glycerone phosphate + D-Glyceraldehyde 3-phosphate (R01068, EC 4.1.2.13). Catalysed by fructose-bisphosphate aldolase, class II: AX25_01830, AX25_11365, AX25_11370.

## Further reactions
  Glycine => L-Serine. 5,10-Methylenetetrahydrofolate + Glycine + H2O <=> Tetrahydrofolate + L-Serine (R00945, EC 2.1.2.1). Catalysed by glycine hydroxymethyltransferase: glyA (AX25_13105).
  2-Phospho-D-glycerate <=> Phosphoenolpyruvate. 2-Phospho-D-glycerate <=> Phosphoenolpyruvate + H2O (R00658, EC 4.2.1.11). Catalysed by enolase 1/2/3: eno (AX25_12650).
  Acetate <=> Acetyl phosphate. ATP + Acetate <=> ADP + Acetyl phosphate (R00315, EC 2.7.2.1). Catalysed by acetate kinase: AX25_05940, AX25_08200.
  Acetyl phosphate <=> Acetyl-CoA. Acetyl-CoA + Orthophosphate <=> CoA + Acetyl phosphate (R00230, EC 2.3.1.8). Catalysed by phosphate acetyltransferase: eutD (AX25_11165).
  Acetate <=> Acetyl-CoA. ATP + Acetate + CoA <=> AMP + Diphosphate + Acetyl-CoA (R00235, EC 6.2.1.1). Catalysed by acetyl-CoA synthetase: AX25_14305.
  D-Fructose 1,6-bisphosphate => D-Fructose 6-phosphate. D-Fructose 1,6-bisphosphate + H2O <=> D-Fructose 6-phosphate + Orthophosphate (R00762, EC 3.1.3.11). Catalysed by fructose-1,6-bisphosphatase III: AX25_04210.
  L-Serine => 5,10-Methylenetetrahydromethanopterin. L-Serine + 5,6,7,8-Tetrahydromethanopterin <=> 5,10-Methylenetetrahydromethanopterin + Glycine + H2O (R09099, EC 2.1.2.1). Catalysed by glycine hydroxymethyltransferase: glyA.
  2-Phospho-D-glycerate <=> 3-Phospho-D-glycerate (R01518, EC 5.4.2.11, 5.4.2.12). Catalysed by 2,3-bisphosphoglycerate-dependent phosphoglycerate mutase: gpmA (AX25_11705); 2,3-bisphosphoglycerate-independent phosphoglycerate mutase: AX25_12655.
  Formate => CO2. Formate + NAD+ <=> H+ + CO2 + NADH (R00519, EC 1.17.1.9). Catalysed by formate dehydrogenase major subunit: AX25_13345.
